Oxidative phosphorylation - Bartonella henselae BM1374163
KEGG pathway bhn00190
Organism: Bartonella henselae BM1374163 (Prokaryotes > Bacteria > Alphaproteobacteria > Bartonella)
Derived from the reference map by orthology, which does not show that the pathway is active here.
Only part of this genome's gene assignments is listed here.
Class: Metabolism > Energy metabolism

## Reactions
- Succinate + Quinone => Fumarate + Hydroquinone. Quinone + Succinate <=> Hydroquinone + Fumarate (R02164, EC 1.3.5.1). Catalysed by succinate dehydrogenase flavoprotein subunit: sdhA (PRJBM_01564); succinate dehydrogenase iron-sulfur subunit: sdhB (PRJBM_01563); succinate dehydrogenase cytochrome b subunit: sdhC (PRJBM_01566); succinate dehydrogenase membrane anchor subunit: sdhD (PRJBM_01565).
- Ubiquinone + NADH + H+ => Ubiquinol + NAD+. Ubiquinone + NADH + H+ + 4 H+ <=> Ubiquinol + NAD+ + 4 H+ (R11945, EC 7.1.1.2). Catalysed by NADH-quinone oxidoreductase subunit A: nuoA (PRJBM_00881); NADH-quinone oxidoreductase subunit B: nuoB (PRJBM_00880); NADH-quinone oxidoreductase subunit C: nuoC (PRJBM_00879); NADH-quinone oxidoreductase subunit D: nuoD (PRJBM_00878); NADH-quinone oxidoreductase subunit E: nuoE (PRJBM_00877); NADH-quinone oxidoreductase subunit F: nuoF (PRJBM_00876); NADH-quinone oxidoreductase subunit G: nuoG (PRJBM_00875); NADH-quinone oxidoreductase subunit H: nuoH (PRJBM_00874); NADH-quinone oxidoreductase subunit I: nuoI (PRJBM_00873); NADH-quinone oxidoreductase subunit J: nuoJ (PRJBM_00872); NADH-quinone oxidoreductase subunit K: nuoK (PRJBM_00871); NADH-quinone oxidoreductase subunit L: nuoL (PRJBM_00870); NADH-quinone oxidoreductase subunit M: nuoM (PRJBM_00869); NADH-quinone oxidoreductase subunit N: nuoN (PRJBM_00868).

## Other genes on the map
- ppk (PRJBM_00953): polyphosphate kinase [K00937; EC 2.7.4.1]
- ppa (PRJBM_00178): inorganic pyrophosphatase [K01507; EC 3.6.1.1]
- atpB (PRJBM_00417): F-type H+-transporting ATPase subunit a [K02108]
- atpF1 (PRJBM_00419): F-type H+-transporting ATPase subunit b [K02109]
- atpF2 (PRJBM_00420): F-type H+-transporting ATPase subunit b [K02109]
- atpE (PRJBM_00418): F-type H+-transporting ATPase subunit c [K02110]
- atpA (PRJBM_01516): F-type H+/Na+-transporting ATPase subunit alpha [K02111; EC 7.1.2.2, 7.2.2.1]
- atpD (PRJBM_01514): F-type H+/Na+-transporting ATPase subunit beta [K02112; EC 7.1.2.2, 7.2.2.1]
- atpH (PRJBM_01517): F-type H+-transporting ATPase subunit delta [K02113]
- atpC (PRJBM_01513): F-type H+-transporting ATPase subunit epsilon [K02114]
- atpG (PRJBM_01515): F-type H+-transporting ATPase subunit gamma [K02115]
- cyoE (PRJBM_00446): heme o synthase [K02257; EC 2.5.1.141]
- cyoA (PRJBM_00124): cytochrome o ubiquinol oxidase subunit II [K02297; EC 7.1.1.3]
- cyoB (PRJBM_00125): cytochrome o ubiquinol oxidase subunit I [K02298; EC 7.1.1.3]
- cyoC (PRJBM_00126): cytochrome o ubiquinol oxidase subunit III [K02299]
- cyoD (PRJBM_00127): cytochrome o ubiquinol oxidase subunit IV [K02300]

## Modules complete in this genome
- NADH:quinone oxidoreductase, prokaryotes (M00144)
- Succinate dehydrogenase, prokaryotes (M00149)
- Cytochrome o ubiquinol oxidase (M00417)
- F-type ATPase, prokaryotes and chloroplasts (M00157)
